Pseudomonas_E_iridis_S13_bc10__testmultiplegenomes_RAST_fbamodel_SEED_model (TheMEMOLab/SalmonMicrobialGenomeAtlas_SMGA): Synthesis and degradation of ketone bodies
Organism: an organism or community that the file does not name
3 reactions and 4 genes.
The model file names no subsystems; reactions are grouped by the subsystem or pathway that their identifiers have in BiGG, VMH, KEGG or MetaCyc, so a group may be only a fragment of its pathway.

reaction | equation | compartment | EC | gene rule | PMID
rxn00992_c0: 3 Hydroxybutanoate NAD plus oxidoreductase | NAD + (R)-3-Hydroxybutanoate ⇌ NADH + H+ + Acetoacetate | cytosol_0 | 1.1.1.30 | Pseudomonas_E_iridis_S13_bc10__testmultiplegenomes.RAST.CDS.1278 | -
rxn00290_c0: succinyl CoA acetoacetate CoA transferase | Succinyl-CoA + Acetoacetate ⇌ Succinate + Acetoacetyl-CoA | cytosol_0 | 2.8.3.5 | Pseudomonas_E_iridis_S13_bc10__testmultiplegenomes.RAST.CDS.2181 or Pseudomonas_E_iridis_S13_bc10__testmultiplegenomes.RAST.CDS.2180 | -
rxn00991_c0: S 3 hydroxy 3 methylglutaryl CoA acetoacetate lyase acetyl CoA forming | HMG-CoA ⇌ Acetyl-CoA + Acetoacetate | cytosol_0 | 4.1.3.4 | Pseudomonas_E_iridis_S13_bc10__testmultiplegenomes.RAST.CDS.833 | -

Genes: Pseudomonas_E_iridis_S13_bc10__testmultiplegenomes.RAST.CDS.2181, Pseudomonas_E_iridis_S13_bc10__testmultiplegenomes.RAST.CDS.2180, Pseudomonas_E_iridis_S13_bc10__testmultiplegenomes.RAST.CDS.1278, Pseudomonas_E_iridis_S13_bc10__testmultiplegenomes.RAST.CDS.833